AGORA2 Fusobacterium nucleatum subsp vincentii 3 1 27: Fatty acid synthesis
Organism: Fusobacterium nucleatum subsp vincentii 3 1 27
106 reactions and 10 genes.

1. 10-methyl-undecanoyl-ACPmalonyl-[acyl-carrier-protein] C-acyltransferase (decarboxylating), EC 2.3.1.41
   10-methyl-undecanoyl-ACP + H+ + Malonyl-[acyl-carrier protein] → 12-methyl-3-oxo-tridecanoyl-ACP + acyl carrier protein + CO2  (cytosol)
   Genes: 469602.3.peg.493 and 469602.3.peg.496

2. 12-methyl-3-oxo-tridecanoyl-ACPNADP+ oxidoreductase, EC 1.1.1.100
   12-methyl-3-oxo-tridecanoyl-ACP + H+ + NADPH ⇌ 12-methyl-3-hydroxy-tridecanoyl-ACP + NADP+  (cytosol)
   Genes: 469602.3.peg.1052 or 469602.3.peg.1403 or 469602.3.peg.568

3. 12-methyl-3-hydroxy-tridecanoyl-ACP hydro-lyase, EC 4.2.1.59
   12-methyl-3-hydroxy-tridecanoyl-ACP → 12-methyl-trans-tridec-2-enoyl-ACP + H2O  (cytosol)
   Genes: 469602.3.peg.1320

4. 10-methyl-dodecanoyl-ACPmalonyl-[acyl-carrier-protein] C-acyltransferase (decarboxylating), EC 2.3.1.41
   10-methyl-dodecanoyl-ACP + H+ + Malonyl-[acyl-carrier protein] → 12-methyl-3-oxo-tetra-decanoyl-ACP + acyl carrier protein + CO2  (cytosol)
   Genes: 469602.3.peg.493 and 469602.3.peg.496

5. 12-methyl-3-oxo-tetra-decanoyl-ACPNADP+ oxidoreductase, EC 1.1.1.100
   12-methyl-3-oxo-tetra-decanoyl-ACP + H+ + NADPH ⇌ 12-methyl-3-hydroxy-tetra-decanoyl-ACP + NADP+  (cytosol)
   Genes: 469602.3.peg.1052 or 469602.3.peg.1403 or 469602.3.peg.568

6. 12-methyl-3-hydroxy-tetra-decanoyl-ACP hydro-lyase, EC 4.2.1.59
   12-methyl-3-hydroxy-tetra-decanoyl-ACP → 12-methyl-trans-tetra-dec-2-enoyl-ACP + H2O  (cytosol)
   Genes: 469602.3.peg.1320

7. 11-methyl-dodecanoyl-ACPmalonyl-[acyl-carrier-protein] C-acyltransferase (decarboxylating), EC 2.3.1.41
   11-methyl-dodecanoyl-ACP + H+ + Malonyl-[acyl-carrier protein] → 13-methyl-3-oxo-tetra-decanoyl-ACP + acyl carrier protein + CO2  (cytosol)
   Genes: 469602.3.peg.493 and 469602.3.peg.496

8. 13-methyl-3-oxo-tetra-decanoyl-ACPNADP+ oxidoreductase, EC 1.1.1.100
   13-methyl-3-oxo-tetra-decanoyl-ACP + H+ + NADPH ⇌ 13-methyl-3-hydroxy-tetra-decanoyl-ACP + NADP+  (cytosol)
   Genes: 469602.3.peg.1052 or 469602.3.peg.1403 or 469602.3.peg.568

9. 13-methyl-3-hydroxy-tetra-decanoyl-ACP hydro-lyase, EC 4.2.1.59
   13-methyl-3-hydroxy-tetra-decanoyl-ACP → 13-methyl-trans-tetra-dec-2-enoyl-ACP + H2O  (cytosol)
   Genes: 469602.3.peg.1320

10. 12-methyl-tridecanoyl-ACPmalonyl-[acyl-carrier-protein] C-acyltransferase (decarboxylating), EC 2.3.1.41
   12-methyl-tridecanoyl-ACP + H+ + Malonyl-[acyl-carrier protein] → 14-methyl-3-oxo-pentadecanoyl-ACP + acyl carrier protein + CO2  (cytosol)
   Genes: 469602.3.peg.493 and 469602.3.peg.496

11. 14-methyl-3-oxo-pentadecanoyl-ACPNADP+ oxidoreductase, EC 1.1.1.100
   14-methyl-3-oxo-pentadecanoyl-ACP + H+ + NADPH ⇌ 14-methyl-3-hydroxy-pentadecanoyl-ACP + NADP+  (cytosol)
   Genes: 469602.3.peg.1052 or 469602.3.peg.1403 or 469602.3.peg.568

12. 14-methyl-3-hydroxy-pentadecanoyl-ACP hydro-lyase, EC 4.2.1.59
   14-methyl-3-hydroxy-pentadecanoyl-ACP → 14-methyl-trans-pentadec-2-enoyl-ACP + H2O  (cytosol)
   Genes: 469602.3.peg.1320

13. 12-methyl-tetra-decanoyl-ACPmalonyl-[acyl-carrier-protein] C-acyltransferase (decarboxylating), EC 2.3.1.41
   12-methyl-tetra-decanoyl-ACP + H+ + Malonyl-[acyl-carrier protein] → 14-methyl-3-oxo-hexa-decanoyl-ACP + acyl carrier protein + CO2  (cytosol)
   Genes: 469602.3.peg.493 and 469602.3.peg.496

14. 14-methyl-3-oxo-hexa-decanoyl-ACPNADP+ oxidoreductase, EC 1.1.1.100
   14-methyl-3-oxo-hexa-decanoyl-ACP + H+ + NADPH ⇌ 14-methyl-3-hydroxy-hexa-decanoyl-ACP + NADP+  (cytosol)
   Genes: 469602.3.peg.1052 or 469602.3.peg.1403 or 469602.3.peg.568

15. 14-methyl-3-hydroxy-hexa-decanoyl-ACP hydro-lyase, EC 4.2.1.59
   14-methyl-3-hydroxy-hexa-decanoyl-ACP → 14-methyl-trans-hexa-dec-2-enoyl-ACP + H2O  (cytosol)
   Genes: 469602.3.peg.1320

16. 13-methyl-tetra-decanoyl-ACPmalonyl-[acyl-carrier-protein] C-acyltransferase (decarboxylating), EC 2.3.1.41
   13-methyl-tetra-decanoyl-ACP + H+ + Malonyl-[acyl-carrier protein] → 15-methyl-3-oxo-hexa-decanoyl-ACP + acyl carrier protein + CO2  (cytosol)
   Genes: 469602.3.peg.493 and 469602.3.peg.496

17. 15-methyl-3-oxo-hexa-decanoyl-ACPNADP+ oxidoreductase, EC 1.1.1.100
   15-methyl-3-oxo-hexa-decanoyl-ACP + H+ + NADPH ⇌ 15-methyl-3-hydroxy-hexa-decanoyl-ACP + NADP+  (cytosol)
   Genes: 469602.3.peg.1052 or 469602.3.peg.1403 or 469602.3.peg.568

18. 15-methyl-3-hydroxy-hexa-decanoyl-ACP hydro-lyase, EC 4.2.1.59
   15-methyl-3-hydroxy-hexa-decanoyl-ACP → 15-methyl-trans-hexa-dec-2-enoyl-ACP + H2O  (cytosol)
   Genes: 469602.3.peg.1320

19. 3-oxoacyl-[acyl-carrier-protein] synthase (n-C18:0), EC 2.3.1.41
   H+ + Malonyl-[acyl-carrier protein] + Palmitoyl-ACP (n-C16:0ACP) → 3-Oxooctadecanoyl-[acyl-carrier protein] + acyl carrier protein + CO2  (cytosol)
   Genes: 469602.3.peg.493 and 469602.3.peg.496

20. 3-oxoacyl-[acyl-carrier-protein] reductase (n-C18:0), EC 1.1.1.100
   3-Oxooctadecanoyl-[acyl-carrier protein] + H+ + NADPH ⇌ (R)-3-Hydroxyoctadecanoyl-[acyl-carrier protein] + NADP+  (cytosol)
   Genes: 469602.3.peg.1052 or 469602.3.peg.1403 or 469602.3.peg.568

21. 3-hydroxyacyl-[acyl-carrier-protein] dehydratase (n-C18:0), EC 4.2.1.59
   (R)-3-Hydroxyoctadecanoyl-[acyl-carrier protein] → H2O + trans-octadec-2-enoyl-[acyl-carrier protein]  (cytosol)
   Genes: 469602.3.peg.1320

22. 2-methylpropionyl-ACPmalonyl-[acyl-carrier-protein] C-acyltransferase (decarboxylating), EC 2.3.1.41
   2-methylpropionyl-ACP,isobutyryl-ACP + H+ + Malonyl-[acyl-carrier protein] → 4-methyl-3-oxo-pentanoyl-ACP + acyl carrier protein + CO2  (cytosol)
   Genes: 469602.3.peg.493 and 469602.3.peg.496

23. 4-methyl-3-oxo-pentanoyl-ACPNADP+ oxidoreductase, EC 1.1.1.100
   4-methyl-3-oxo-pentanoyl-ACP + H+ + NADPH ⇌ 4-methyl-3-hydroxy-pentanoyl-ACP + NADP+  (cytosol)
   Genes: 469602.3.peg.1052 or 469602.3.peg.1403 or 469602.3.peg.568

24. 4-methyl-3-hydroxy-pentanoyl-ACP hydro-lyase, EC 4.2.1.59
   4-methyl-3-hydroxy-pentanoyl-ACP → 4-methyl-trans-pent-2-enoyl-ACP + H2O  (cytosol)
   Genes: 469602.3.peg.1320

25. 3-methylbutanoyl-ACPmalonyl-[acyl-carrier-protein] C-acyltransferase (decarboxylating), EC 2.3.1.41
   3-methylbutanoyl-ACP,isovaleryl-ACP + H+ + Malonyl-[acyl-carrier protein] → 5-methyl-3-oxo-hexanoyl-ACP + acyl carrier protein + CO2  (cytosol)
   Genes: 469602.3.peg.493 and 469602.3.peg.496

26. 5-methyl-3-oxo-hexanoyl-ACPNADP+ oxidoreductase, EC 1.1.1.100
   5-methyl-3-oxo-hexanoyl-ACP + H+ + NADPH ⇌ 5-methyl-3-hydroxy-hexanoyl-ACP + NADP+  (cytosol)
   Genes: 469602.3.peg.1052 or 469602.3.peg.1403 or 469602.3.peg.568

27. 5-methyl-3-hydroxy-hexanoyl-ACP hydro-lyase, EC 4.2.1.59
   5-methyl-3-hydroxy-hexanoyl-ACP → 5-methyl-trans-hex-2-enoyl-ACP + H2O  (cytosol)
   Genes: 469602.3.peg.1320

28. 4-methyl-3-oxo-hexanoyl-ACPmalonyl-[acyl-carrier-protein] C-acyltransferase (decarboxylating), EC 2.3.1.41
   2-methylbutanoyl-ACP,2-methylbutyryl-ACP + H+ + Malonyl-[acyl-carrier protein] → 4-methyl-3-oxo-hexanoyl-ACP + acyl carrier protein + CO2  (cytosol)
   Genes: 469602.3.peg.493 and 469602.3.peg.496

29. 4-methyl-3-oxo-hexanoyl-ACPNADP+ oxidoreductase, EC 1.1.1.100
   4-methyl-3-oxo-hexanoyl-ACP + H+ + NADPH ⇌ 4-methyl-3-hydroxy-hexanoyl-ACP + NADP+  (cytosol)
   Genes: 469602.3.peg.1052 or 469602.3.peg.1403 or 469602.3.peg.568

30. 4-methyl-3-hydroxy-hexanoyl-ACP hydro-lyase, EC 4.2.1.59
   4-methyl-3-hydroxy-hexanoyl-ACP → 4-methyl-trans-hex-2-enoyl-ACP + H2O  (cytosol)
   Genes: 469602.3.peg.1320

31. 4-methyl-pentanoyl-ACPmalonyl-[acyl-carrier-protein] C-acyltransferase (decarboxylating), EC 2.3.1.41
   4-methyl-pentanoyl-ACP + H+ + Malonyl-[acyl-carrier protein] → 6-methyl-3-oxo-heptanoyl-ACP + acyl carrier protein + CO2  (cytosol)
   Genes: 469602.3.peg.493 and 469602.3.peg.496

32. 6-methyl-3-oxo-heptanoyl-ACPNADP+ oxidoreductase, EC 1.1.1.100
   6-methyl-3-oxo-heptanoyl-ACP + H+ + NADPH ⇌ 6-methyl-3-hydroxy-heptanoyl-ACP + NADP+  (cytosol)
   Genes: 469602.3.peg.1052 or 469602.3.peg.1403 or 469602.3.peg.568

33. 6-methyl-3-hydroxy-heptanoyl-ACP hydro-lyase, EC 4.2.1.59
   6-methyl-3-hydroxy-heptanoyl-ACP → 6-methyl-trans-hept-2-enoyl-ACP + H2O  (cytosol)
   Genes: 469602.3.peg.1320

34. 4-methyl-hexanoyl-ACPmalonyl-[acyl-carrier-protein] C-acyltransferase (decarboxylating), EC 2.3.1.41
   4-methyl-hexanoyl-ACP + H+ + Malonyl-[acyl-carrier protein] → 6-methyl-3-oxo-octanoyl-ACP + acyl carrier protein + CO2  (cytosol)
   Genes: 469602.3.peg.493 and 469602.3.peg.496

35. 6-methyl-3-oxo-octanoyl-ACPNADP+ oxidoreductase, EC 1.1.1.100
   6-methyl-3-oxo-octanoyl-ACP + H+ + NADPH ⇌ 6-methyl-3-hydroxy-octanoyl-ACP + NADP+  (cytosol)
   Genes: 469602.3.peg.1052 or 469602.3.peg.1403 or 469602.3.peg.568

36. 6-methyl-3-hydroxy-octanoyl-ACP hydro-lyase, EC 4.2.1.59
   6-methyl-3-hydroxy-octanoyl-ACP → 6-methyl-trans-oct-2-enoyl-ACP + H2O  (cytosol)
   Genes: 469602.3.peg.1320

37. 5-methyl-hexanoyl-ACPmalonyl-[acyl-carrier-protein] C-acyltransferase (decarboxylating), EC 2.3.1.41
   5-methyl-hexanoyl-ACP + H+ + Malonyl-[acyl-carrier protein] → 7-methyl-3-oxo-octanoyl-ACP + acyl carrier protein + CO2  (cytosol)
   Genes: 469602.3.peg.493 and 469602.3.peg.496

38. 7-methyl-3-oxo-octanoyl-ACPNADP+ oxidoreductase, EC 1.1.1.100
   7-methyl-3-oxo-octanoyl-ACP + H+ + NADPH ⇌ 7-methyl-3-hydroxy-octanoyl-ACP + NADP+  (cytosol)
   Genes: 469602.3.peg.1052 or 469602.3.peg.1403 or 469602.3.peg.568

39. 7-methyl-3-hydroxy-octanoyl-ACP hydro-lyase, EC 4.2.1.59
   7-methyl-3-hydroxy-octanoyl-ACP → 7-methyl-trans-oct-2-enoyl-ACP + H2O  (cytosol)
   Genes: 469602.3.peg.1320

40. 6-methyl-heptanoyl-ACPmalonyl-[acyl-carrier-protein] C-acyltransferase (decarboxylating), EC 2.3.1.41
   6-methyl-heptanoyl-ACP + H+ + Malonyl-[acyl-carrier protein] → 8-methyl-3-oxo-nonanoyl-ACP + acyl carrier protein + CO2  (cytosol)
   Genes: 469602.3.peg.493 and 469602.3.peg.496

41. 8-methyl-3-oxo-nonanoyl-ACPNADP+ oxidoreductase, EC 1.1.1.100
   8-methyl-3-oxo-nonanoyl-ACP + H+ + NADPH ⇌ 8-methyl-3-hydroxy-nonanoyl-ACP + NADP+  (cytosol)
   Genes: 469602.3.peg.1052 or 469602.3.peg.1403 or 469602.3.peg.568

42. 8-methyl-3-hydroxy-nonanoyl-ACP hydro-lyase, EC 4.2.1.59
   8-methyl-3-hydroxy-nonanoyl-ACP → 8-methyl-trans-non-2-enoyl-ACP + H2O  (cytosol)
   Genes: 469602.3.peg.1320

43. 6-methyl-octanoyl-ACPmalonyl-[acyl-carrier-protein] C-acyltransferase (decarboxylating), EC 2.3.1.41
   6-methyl-octanoyl-ACP + H+ + Malonyl-[acyl-carrier protein] → 8-methyl-3-oxo-decanoyl-ACP + acyl carrier protein + CO2  (cytosol)
   Genes: 469602.3.peg.493 and 469602.3.peg.496

44. 8-methyl-3-oxo-decanoyl-ACPNADP+ oxidoreductase, EC 1.1.1.100
   8-methyl-3-oxo-decanoyl-ACP + H+ + NADPH ⇌ 8-methyl-3-hydroxy-decanoyl-ACP + NADP+  (cytosol)
   Genes: 469602.3.peg.1052 or 469602.3.peg.1403 or 469602.3.peg.568

45. 8-methyl-3-hydroxy-decanoyl-ACP hydro-lyase, EC 4.2.1.59
   8-methyl-3-hydroxy-decanoyl-ACP → 8-methyl-trans-dec-2-enoyl-ACP + H2O  (cytosol)
   Genes: 469602.3.peg.1320

46. 7-methyl-octanoyl-ACPmalonyl-[acyl-carrier-protein] C-acyltransferase (decarboxylating), EC 2.3.1.41
   7-methyl-octanoyl-ACP + H+ + Malonyl-[acyl-carrier protein] → 9-methyl-3-oxo-decanoyl-ACP + acyl carrier protein + CO2  (cytosol)
   Genes: 469602.3.peg.493 and 469602.3.peg.496

47. 9-methyl-3-oxo-decanoyl-ACPNADP+ oxidoreductase, EC 1.1.1.100
   9-methyl-3-oxo-decanoyl-ACP + H+ + NADPH ⇌ 9-methyl-3-hydroxy-decanoyl-ACP + NADP+  (cytosol)
   Genes: 469602.3.peg.1052 or 469602.3.peg.1403 or 469602.3.peg.568

48. 9-methyl-3-hydroxy-decanoyl-ACP hydro-lyase, EC 4.2.1.59
   9-methyl-3-hydroxy-decanoyl-ACP → 9-methyl-trans-dec-2-enoyl-ACP + H2O  (cytosol)
   Genes: 469602.3.peg.1320

49. 8-methyl-decanoyl-ACPmalonyl-[acyl-carrier-protein] C-acyltransferase (decarboxylating), EC 2.3.1.41
   8-methyl-decanoyl-ACP + H+ + Malonyl-[acyl-carrier protein] → 10-methyl-3-oxo-dodecanoyl-ACP + acyl carrier protein + CO2  (cytosol)
   Genes: 469602.3.peg.493 and 469602.3.peg.496

50. 10-methyl-3-oxo-dodecanoyl-ACPNADP+ oxidoreductase, EC 1.1.1.100
   10-methyl-3-oxo-dodecanoyl-ACP + H+ + NADPH ⇌ 10-methyl-3-hydroxy-dodecanoyl-ACP + NADP+  (cytosol)
   Genes: 469602.3.peg.1052 or 469602.3.peg.1403 or 469602.3.peg.568

51. 10-methyl-3-hydroxy-dodecanoyl-ACP hydro-lyase, EC 4.2.1.59
   10-methyl-3-hydroxy-dodecanoyl-ACP → 10-methyl-trans-dodec-2-enoyl-ACP + H2O  (cytosol)
   Genes: 469602.3.peg.1320

52. 8-methyl-nonanoyl-ACPmalonyl-[acyl-carrier-protein] C-acyltransferase (decarboxylating), EC 2.3.1.41
   8-methyl-nonanoyl-ACP + H+ + Malonyl-[acyl-carrier protein] → 10-methyl-3-oxo-undecanoyl-ACP + acyl carrier protein + CO2  (cytosol)
   Genes: 469602.3.peg.493 and 469602.3.peg.496

53. 10-methyl-3-oxo-undecanoyl-ACPNADP+ oxidoreductase, EC 1.1.1.100
   10-methyl-3-oxo-undecanoyl-ACP + H+ + NADPH ⇌ 10-methyl-3-hydroxy-undecanoyl-ACP + NADP+  (cytosol)
   Genes: 469602.3.peg.1052 or 469602.3.peg.1403 or 469602.3.peg.568

54. 10-methyl-3-hydroxy-undecanoyl-ACP hydro-lyase, EC 4.2.1.59
   10-methyl-3-hydroxy-undecanoyl-ACP → 10-methyl-trans-undec-2-enoyl-ACP + H2O  (cytosol)
   Genes: 469602.3.peg.1320

55. 9-methyl-decanoyl-ACPmalonyl-[acyl-carrier-protein] C-acyltransferase (decarboxylating), EC 2.3.1.41
   9-methyl-decanoyl-ACP + H+ + Malonyl-[acyl-carrier protein] → 11-methyl-3-oxo-dodecanoyl-ACP + acyl carrier protein + CO2  (cytosol)
   Genes: 469602.3.peg.493 and 469602.3.peg.496

56. 11-methyl-3-oxo-dodecanoyl-ACPNADP+ oxidoreductase, EC 1.1.1.100
   11-methyl-3-oxo-dodecanoyl-ACP + H+ + NADPH ⇌ 11-methyl-3-hydroxy-dodecanoyl-ACP + NADP+  (cytosol)
   Genes: 469602.3.peg.1052 or 469602.3.peg.1403 or 469602.3.peg.568

57. 11-methyl-3-hydroxy-dodecanoyl-ACP hydro-lyase, EC 4.2.1.59
   11-methyl-3-hydroxy-dodecanoyl-ACP → 11-methyl-trans-dodec-2-enoyl-ACP + H2O  (cytosol)
   Genes: 469602.3.peg.1320

58. 3-hydroxyacyl-CoA ((R)-3-hydroxybutanoyl-CoA), EC 4.2.1.55
   (R)-3-hydroxybutanoyl-CoA(4-) ⇌ crotonoyl-CoA(4-) + H2O  (cytosol)
   Genes: 469602.3.peg.926

59. 3-hydroxyacyl-CoA dehydratase (3-hydroxybutanoyl-CoA), EC 4.2.1.17
   (S)-3-hydroxybutanoyl-CoA(4-) ⇌ crotonoyl-CoA(4-) + H2O  (cytosol)

60. fatty-acid--CoA ligase (tetradecanoate)
   ATP + CoA + tetradecanoate (n-C14:0) ⇌ AMP + Diphosphate + Tetradecanoyl-CoA (n-C14:0CoA)  (cytosol)
   Genes: 469602.3.peg.1088

61. C160 Fatty Acid Activation, EC 6.2.1.3
   ATP + CoA + Hexadecanoate (n-C16:0) → AMP + Palmitoyl-CoA (n-C16:0CoA) + Diphosphate  (cytosol)
   Genes: 469602.3.peg.1088

62. Fatty-Acid- Coenzyme A Ligase (Hexadecenoate)
   ATP + CoA + Hexadecenoate (n-C16:1) ⇌ AMP + Hexadecenoyl-CoA (n-C16:1CoA) + Diphosphate  (cytosol)
   Genes: 469602.3.peg.1088

63. C180 Fatty Acid Activation, EC 6.2.1.3
   ATP + CoA + octadecanoate (n-C18:0) → AMP + Diphosphate + Stearoyl-CoA (n-C18:0CoA)  (cytosol)
   Genes: 469602.3.peg.1088

64. C181 Fatty Acid Activation, EC 6.2.1.3
   ATP + CoA + octadecenoate (n-C18:1) → AMP + Octadecenoyl-CoA (n-C18:1CoA) + Diphosphate  (cytosol)
   Genes: 469602.3.peg.1088

65. fatty-acid--CoA ligase (ANTEISO15), EC 6.2.1.3
   ATP + CoA + Fatty acid (Anteiso-C15:0) ⇌ fa4coa,Anteiso-C15:0 CoA Anteisopentadecanoyl-CoA + AMP + Diphosphate  (cytosol)
   Genes: 469602.3.peg.1088

66. fatty-acid--CoA ligase (ANTEISO17), EC 6.2.1.3
   ATP + CoA + Fatty acid (Anteiso-C17:0) ⇌ fa12coa,Anteiso-C17:0 CoA Anteisoheptadecanoyl-CoA + AMP + Diphosphate  (cytosol)
   Genes: 469602.3.peg.1088

67. fatty-acid--CoA ligase (ISO14), EC 6.2.1.3
   ATP + CoA + Fatty acid (Iso-C14:0) ⇌ AMP + fa1coa,Iso-C14:0 CoA Isotetradecanoyl-CoA + Diphosphate  (cytosol)
   Genes: 469602.3.peg.1088

68. fatty-acid--CoA ligase (ISO15), EC 6.2.1.3
   ATP + CoA + Fatty acid (Iso-C15:0) ⇌ AMP + fa3coa,Iso-C15:0 CoA Isopentadecanoyl-CoA + Diphosphate  (cytosol)
   Genes: 469602.3.peg.1088

69. fatty-acid--CoA ligase (ISO16), EC 6.2.1.3
   ATP + CoA + Fatty acid (iso-C16:0) ⇌ AMP + fa6coa,Iso-C16:0 CoA Isohexadecanoyl-CoA + Diphosphate  (cytosol)
   Genes: 469602.3.peg.1088

70. fatty-acid--CoA ligase (ISO17), EC 6.2.1.3
   ATP + CoA + Fatty acid (Iso-C17:0) ⇌ AMP + fa11coa, Iso-C17:0 CoA Isoheptadecanoyl-CoA + Diphosphate  (cytosol)
   Genes: 469602.3.peg.1088

71. 3-hydroxyacyl-CoA dehydrogenase (acetoacetyl-CoA), EC 1.1.1.35
   Acetoacetyl-CoA + H+ + NADH ⇌ (S)-3-hydroxybutanoyl-CoA(4-) + NAD+  (cytosol)
   Genes: 469602.3.peg.2067 or 469602.3.peg.927

72. 3-hydroxyacyl-CoA dehydrogenase (3-oxohexanoyl-CoA), EC 1.1.1.35
   3-Oxohexanoyl-CoA + H+ + NADH ⇌ (S)-3-Hydroxyhexanoyl-CoA + NAD+  (cytosol)
   Genes: 469602.3.peg.2067 or 469602.3.peg.927

73. 3-hydroxyacyl-CoA dehydrogenase (3-oxooctanoyl-CoA), EC 1.1.1.35
   3-Oxooctanoyl-CoA + H+ + NADH ⇌ (S)-3-Hydroxyoctanoyl-CoA + NAD+  (cytosol)
   Genes: 469602.3.peg.2067 or 469602.3.peg.927

74. 3-hydroxyacyl-CoA dehydrogenase (3-oxodecanoyl-CoA), EC 1.1.1.35
   3-Oxodecanoyl-CoA + H+ + NADH ⇌ (S)-3-Hydroxydecanoyl-CoA + NAD+  (cytosol)
   Genes: 469602.3.peg.2067 or 469602.3.peg.927

75. 3-hydroxyacyl-CoA dehydrogenase (3-oxododecanoyl-CoA), EC 1.1.1.35
   3-Oxododecanoyl-CoA + H+ + NADH ⇌ (S)-3-Hydroxydodecanoyl-CoA + NAD+  (cytosol)
   Genes: 469602.3.peg.2067 or 469602.3.peg.927

76. 3-hydroxyacyl-CoA dehydrogenase (3-oxotetradecanoyl-CoA), EC 1.1.1.35
   3-Oxotetradecanoyl-CoA + H+ + NADH ⇌ (S)-3-Hydroxytetradecanoyl-CoA + NAD+  (cytosol)
   Genes: 469602.3.peg.2067 or 469602.3.peg.927

77. 3-hydroxyacyl-CoA dehydrogenase (3-oxohexadecanoyl-CoA), EC 1.1.1.35
   3-oxopalmitoyl-CoA(4-) + H+ + NADH ⇌ (S)-3-Hydroxyhexadecanoyl-CoA + NAD+  (cytosol)
   Genes: 469602.3.peg.2067 or 469602.3.peg.927

78. 3-hydroxyacyl-CoA dehydrogenase (2-Methylacetoacetyl-CoA), EC 1.1.1.35
   (2S,3S)-3-hydroxy-2-methylbutanoyl-CoA(4-) + NAD+ ⇌ 2-methylacetoacetyl-CoA(4-) + H+ + NADH  (cytosol)
   Genes: 469602.3.peg.2067 or 469602.3.peg.927

79. 3-hydroxyadipyl-CoA dehydrogenase (NADH), EC 1.1.1.35
   (3S)-3-Hydroxyadipyl-CoA + NAD+ → H+ + NADH + 3-Oxoadipyl-CoA  (cytosol)
   Genes: 469602.3.peg.2067 or 469602.3.peg.927

80. beta-ketoacyl-ACP synthase, EC 2.3.1.41
   Acetyl-ACP + H+ + Malonyl-[acyl-carrier protein] → acyl carrier protein + Acetoacetyl-ACP + CO2  (cytosol)
   Genes: 469602.3.peg.493 and 469602.3.peg.496

81. 3-oxoacyl-[acyl-carrier-protein] reductase (n-C4:0), EC 1.1.1.100
   Acetoacetyl-ACP + H+ + NADPH ⇌ (3R)-3-Hydroxyacyl-[acyl-carrier protein] + NADP+  (cytosol)
   Genes: 469602.3.peg.1052 or 469602.3.peg.1403 or 469602.3.peg.568

82. 3-hydroxyacyl-[acyl-carrier-protein] dehydratase (n-C4:0), EC 4.2.1.59
   (3R)-3-Hydroxyacyl-[acyl-carrier protein] → But-2-enoyl-[acyl-carrier protein] + H2O  (cytosol)
   Genes: 469602.3.peg.1320

83. enoyl-[acyl-carrier-protein] reductase (NADH) (n-C4:0), EC 1.3.1.9
   But-2-enoyl-[acyl-carrier protein] + H+ + NADH → Butyryl-ACP (n-C4:0ACP) + NAD+  (cytosol)

84. 3-oxoacyl-[acyl-carrier-protein] synthase (n-C6:0), EC 2.3.1.41
   Butyryl-ACP (n-C4:0ACP) + H+ + Malonyl-[acyl-carrier protein] → 3-Oxohexanoyl-[acyl-carrier protein] + acyl carrier protein + CO2  (cytosol)
   Genes: 469602.3.peg.493 and 469602.3.peg.496

85. 3-oxoacyl-[acyl-carrier-protein] reductase (n-C6:0), EC 1.1.1.100
   3-Oxohexanoyl-[acyl-carrier protein] + H+ + NADPH ⇌ (R)-3-Hydroxyhexanoyl-[acyl-carrier protein] + NADP+  (cytosol)
   Genes: 469602.3.peg.1052 or 469602.3.peg.1403 or 469602.3.peg.568

86. 3-hydroxyacyl-[acyl-carrier-protein] dehydratase (n-C6:0), EC 4.2.1.59
   (R)-3-Hydroxyhexanoyl-[acyl-carrier protein] → H2O + trans-Hex-2-enoyl-[acyl-carrier protein]  (cytosol)
   Genes: 469602.3.peg.1320

87. enoyl-[acyl-carrier-protein] reductase (NADH) (n-C6:0), EC 1.3.1.9
   H+ + NADH + trans-Hex-2-enoyl-[acyl-carrier protein] → Hexanoyl-ACP (n-C6:0ACP) + NAD+  (cytosol)

88. 3-oxoacyl-[acyl-carrier-protein] synthase (n-C8:0), EC 2.3.1.41
   H+ + Hexanoyl-ACP (n-C6:0ACP) + Malonyl-[acyl-carrier protein] → 3-Oxooctanoyl-[acyl-carrier protein] + acyl carrier protein + CO2  (cytosol)
   Genes: 469602.3.peg.493 and 469602.3.peg.496

89. 3-oxoacyl-[acyl-carrier-protein] reductase (n-C8:0), EC 1.1.1.100
   3-Oxooctanoyl-[acyl-carrier protein] + H+ + NADPH ⇌ (R)-3-Hydroxyoctanoyl-[acyl-carrier protein] + NADP+  (cytosol)
   Genes: 469602.3.peg.1052 or 469602.3.peg.1403 or 469602.3.peg.568

90. 3-hydroxyacyl-[acyl-carrier-protein] dehydratase (n-C8:0), EC 4.2.1.59
   (R)-3-Hydroxyoctanoyl-[acyl-carrier protein] → H2O + trans-Oct-2-enoyl-[acyl-carrier protein]  (cytosol)
   Genes: 469602.3.peg.1320

91. enoyl-[acyl-carrier-protein] reductase (NADH) (n-C8:0), EC 1.3.1.9
   H+ + NADH + trans-Oct-2-enoyl-[acyl-carrier protein] → NAD+ + Octanoyl-ACP (n-C8:0ACP)  (cytosol)

92. 3-oxoacyl-[acyl-carrier-protein] synthase (n-C10:0), EC 2.3.1.41
   H+ + Malonyl-[acyl-carrier protein] + Octanoyl-ACP (n-C8:0ACP) → 3-Oxodecanoyl-[acyl-carrier protein] + acyl carrier protein + CO2  (cytosol)
   Genes: 469602.3.peg.493 and 469602.3.peg.496

93. 3-oxoacyl-[acyl-carrier-protein] reductase (n-C10:0), EC 1.1.1.100
   3-Oxodecanoyl-[acyl-carrier protein] + H+ + NADPH ⇌ (R)-3-Hydroxydecanoyl-[acyl-carrier protein] + NADP+  (cytosol)
   Genes: 469602.3.peg.1052 or 469602.3.peg.1403 or 469602.3.peg.568

94. 3-hydroxyacyl-[acyl-carrier-protein] dehydratase (n-C10:0), EC 4.2.1.59
   (R)-3-Hydroxydecanoyl-[acyl-carrier protein] → H2O + trans-Dec-2-enoyl-[acyl-carrier protein]  (cytosol)
   Genes: 469602.3.peg.1320

95. enoyl-[acyl-carrier-protein] reductase (NADH) (n-C10:0), EC 1.3.1.9
   H+ + NADH + trans-Dec-2-enoyl-[acyl-carrier protein] → Decanoyl-ACP (n-C10:0ACP) + NAD+  (cytosol)

96. 3-oxoacyl-[acyl-carrier-protein] synthase (n-C12:0), EC 2.3.1.41
   Decanoyl-ACP (n-C10:0ACP) + H+ + Malonyl-[acyl-carrier protein] → 3-Oxododecanoyl-[acyl-carrier protein] + acyl carrier protein + CO2  (cytosol)
   Genes: 469602.3.peg.493 and 469602.3.peg.496

97. 3-oxoacyl-[acyl-carrier-protein] reductase (n-C12:0), EC 1.1.1.100
   3-Oxododecanoyl-[acyl-carrier protein] + H+ + NADPH ⇌ (R)-3-Hydroxydodecanoyl-[acyl-carrier protein] + NADP+  (cytosol)
   Genes: 469602.3.peg.1052 or 469602.3.peg.1403 or 469602.3.peg.568

98. 3-hydroxyacyl-[acyl-carrier-protein] dehydratase (n-C12:0), EC 4.2.1.59
   (R)-3-Hydroxydodecanoyl-[acyl-carrier protein] → H2O + trans-Dodec-2-enoyl-[acyl-carrier protein]  (cytosol)
   Genes: 469602.3.peg.1320

99. enoyl-[acyl-carrier-protein] reductase (NADH) (n-C12:0), EC 1.3.1.9
   H+ + NADH + trans-Dodec-2-enoyl-[acyl-carrier protein] → Dodecanoyl-ACP (n-C12:0ACP) + NAD+  (cytosol)

100. 3-oxoacyl-[acyl-carrier-protein] synthase (n-C14:0), EC 2.3.1.41
   Dodecanoyl-ACP (n-C12:0ACP) + H+ + Malonyl-[acyl-carrier protein] → 3-Oxotetradecanoyl-[acyl-carrier protein] + acyl carrier protein + CO2  (cytosol)
   Genes: 469602.3.peg.493 and 469602.3.peg.496

101. 3-oxoacyl-[acyl-carrier-protein] reductase (n-C14:0), EC 1.1.1.100
   3-Oxotetradecanoyl-[acyl-carrier protein] + H+ + NADPH ⇌ (R)-3-Hydroxytetradecanoyl-[acyl-carrier protein] + NADP+  (cytosol)
   Genes: 469602.3.peg.1052 or 469602.3.peg.1403 or 469602.3.peg.568

102. 3-hydroxyacyl-[acyl-carrier-protein] dehydratase (n-C14:0), EC 4.2.1.59
   (R)-3-Hydroxytetradecanoyl-[acyl-carrier protein] → H2O + trans-Tetradec-2-enoyl-[acyl-carrier protein]  (cytosol)
   Genes: 469602.3.peg.1320

103. enoyl-[acyl-carrier-protein] reductase (NADH) (n-C14:0), EC 1.3.1.9
   H+ + NADH + trans-Tetradec-2-enoyl-[acyl-carrier protein] → Myristoyl-ACP (n-C14:0ACP) + NAD+  (cytosol)

104. 3-oxoacyl-[acyl-carrier-protein] synthase (n-C16:0), EC 2.3.1.41
   H+ + Malonyl-[acyl-carrier protein] + Myristoyl-ACP (n-C14:0ACP) → 3-Oxohexadecanoyl-[acyl-carrier protein] + acyl carrier protein + CO2  (cytosol)
   Genes: 469602.3.peg.493 and 469602.3.peg.496

105. 3-oxoacyl-[acyl-carrier-protein] reductase (n-C16:0), EC 1.1.1.100
   3-Oxohexadecanoyl-[acyl-carrier protein] + H+ + NADPH ⇌ R-3-hydroxypalmitoyl-[acyl-carrier protein] + NADP+  (cytosol)
   Genes: 469602.3.peg.1052 or 469602.3.peg.1403 or 469602.3.peg.568

106. 3-hydroxyacyl-[acyl-carrier-protein] dehydratase (n-C16:0), EC 4.2.1.59
   R-3-hydroxypalmitoyl-[acyl-carrier protein] → H2O + trans-Hexadec-2-enoyl-[acyl-carrier protein]  (cytosol)
   Genes: 469602.3.peg.1320

Genes: 469602.3.peg.1320, 469602.3.peg.1052, 469602.3.peg.1403, 469602.3.peg.568, 469602.3.peg.493, 469602.3.peg.496, 469602.3.peg.926, 469602.3.peg.1088, 469602.3.peg.2067, 469602.3.peg.927